Transport, extracellular in an organism or community that the file does not name
Subsystem of B_dorei (behzadk/ParaGEM), a genome-scale metabolic model of an organism or community that the file does not name. It holds 35 reactions and 20 genes.
The model file names no subsystems; reactions are grouped by the subsystem or pathway that their identifiers have in BiGG, VMH, KEGG or MetaCyc, so a group may be only a fragment of its pathway.

- Acetaldehyde [extracellular space] <-> Acetaldehyde [cytosol]. Acetaldehyde reversible transport, spontaneous (no gene).
- Adenine [extracellular space] + H+ [extracellular space] -> Adenine [cytosol] + H+ [cytosol]. Adenine transport in via proton symport, encoded by EEB23531_1.
- L-Alanine [extracellular space] + H+ [extracellular space] <-> L-Alanine [cytosol] + H+ [cytosol]. L alanine reversible transport via proton symport, encoded by EEB24032_1.
- L-Arginine [extracellular space] + H+ [extracellular space] -> L-Arginine [cytosol] + H+ [cytosol]. L arganine reversible transport via proton symport, encoded by EEB24326_1.
- L-Aspartate [extracellular space] + 3 H+ [extracellular space] -> L-Aspartate [cytosol] + 3 H+ [cytosol]. L-asparate transport via proton symport (3 H), encoded by EEB23122_1.
- Butyrate (n-C4:0) [extracellular space] + H+ [extracellular space] <-> Butyrate (n-C4:0) [cytosol] + H+ [cytosol]. Butyrate transport via proton symport, reversible, no gene assigned.
- Choline [extracellular space] + H+ [extracellular space] <-> Choline [cytosol] + H+ [cytosol]. Choline transport via proton symport, no gene assigned.
- Deoxyadenosine [extracellular space] + H+ [extracellular space] -> Deoxyadenosine [cytosol] + H+ [cytosol]. Deoxyadenosine transport in via proton symport, encoded by EEB26025_1.
- Deoxycytidine [extracellular space] + H+ [extracellular space] -> Deoxycytidine [cytosol] + H+ [cytosol]. Deoxycytidine transport in via proton symport, encoded by EEB26025_1.
- Deoxyguanosine [extracellular space] + H+ [extracellular space] -> Deoxyguanosine [cytosol] + H+ [cytosol]. Deoxyguanosine transport in via proton symport, encoded by EEB26025_1.
- Deoxyinosine [extracellular space] + H+ [extracellular space] -> Deoxyinosine [cytosol] + H+ [cytosol]. Deoxyinosine transport in via proton symport, encoded by EEB26025_1.
- H+ [extracellular space] + D-Lactate [extracellular space] <-> H+ [cytosol] + D-Lactate [cytosol]. D lactate transport via proton symport, encoded by EEB23313_1.
- ATP [cytosol] + H2O [cytosol] + Deoxyribose [extracellular space] -> ADP [cytosol] + H+ [cytosol] + Phosphate [cytosol] + Deoxyribose [cytosol]. Deoxyribose transport via ABC system, no gene assigned.
- Deoxyuridine [extracellular space] + H+ [extracellular space] -> Deoxyuridine [cytosol] + H+ [cytosol]. Deoxyuridine transport in via proton symport, encoded by EEB26025_1.
- Ethanolamine [extracellular space] <-> Ethanolamine [cytosol]. Ethanolamine transport via diffusion  extracellular, no gene assigned.
- L-Fucose [extracellular space] + H+ [extracellular space] <-> L-Fucose [cytosol] + H+ [cytosol]. L-fucose transport via proton symport, encoded by EEB27173_1.
- Fumarate [extracellular space] + 3 H+ [extracellular space] -> Fumarate [cytosol] + 3 H+ [cytosol]. Fumarate transport via proton symport (3 H), encoded by EEB23122_1.
- D-Glucose [extracellular space] + H+ [extracellular space] -> D-Glucose [cytosol] + H+ [cytosol]. D-glucose transport in via proton symport, encoded by EEB23679_1.
- Glycolate [extracellular space] + H+ [extracellular space] <-> Glycolate [cytosol] + H+ [cytosol]. Glycolate transport via proton symport, reversible, no gene assigned.
- Guanosine [extracellular space] + H+ [extracellular space] -> Guanosine [cytosol] + H+ [cytosol]. Guanosine transport in via proton symport, encoded by EEB26025_1.
- Guanine [extracellular space] + H+ [extracellular space] -> Guanine [cytosol] + H+ [cytosol]. Guanine reversible transport via proton symport, encoded by EEB23531_1.
- H2O [extracellular space] <-> H2O [cytosol]. H2O transport via diffusion, spontaneous (no gene).
- Hydrogen sulfide [extracellular space] <-> Hydrogen sulfide [cytosol]. H2St, spontaneous (no gene).
- H+ [extracellular space] + Potassium [extracellular space] -> H+ [cytosol] + Potassium [cytosol]. Potassium reversible transport  via proton symport, encoded by EEB23456_1 or EEB23652_1 or EEB26124_1 or (EEB24272_1 and EEB26124_1).
- H+ [extracellular space] + Lactose [extracellular space] <-> H+ [cytosol] + Lactose [cytosol]. Lactose transport via proton symport, no gene assigned.
- 3 H+ [extracellular space] + L-Malate [extracellular space] -> 3 H+ [cytosol] + L-Malate [cytosol]. Malate transport via proton symport (3 H), encoded by EEB23122_1.
- Sodium [cytosol] + H+ [extracellular space] -> H+ [cytosol] + Sodium [extracellular space]. Sodium proton antiporter  HNA is 11, encoded by EEB24626_1 or EEB24736_1 or EEB26156_1 or EEB26620_1.
- Ammonium [extracellular space] <-> Ammonium [cytosol]. Ammonia reversible transport, encoded by EEB23187_1 (can also be spontaneous).
- H+ [extracellular space] + Phosphate [extracellular space] <-> H+ [cytosol] + Phosphate [cytosol]. Phosphate reversible transport via symport, encoded by EEB23308_1.
- 2 Sodium [extracellular space] + Sulfate [extracellular space] -> 2 Sodium [cytosol] + Sulfate [cytosol]. SO4t4 2, encoded by EEB23433_1.
- Spermidine [cytosol] + H+ [extracellular space] -> H+ [cytosol] + Spermidine [extracellular space]. Spermidine transport out via proton antiport, no gene assigned.
- 3 H+ [extracellular space] + Succinate [extracellular space] -> 3 H+ [cytosol] + Succinate [cytosol]. Succintate transport via proton symport (3 H), encoded by EEB23122_1.
- Urea [extracellular space] <-> Urea [cytosol]. Urea transport via facilitate diffusion, encoded by EEB24115_1.
- H+ [extracellular space] + Uridine [extracellular space] -> H+ [cytosol] + Uridine [cytosol]. Uridine transport in via proton symport, encoded by EEB26025_1.
- H+ [extracellular space] + Xanthosine [extracellular space] <-> H+ [cytosol] + Xanthosine [cytosol]. Xanthosine transport in via proton symport, encoded by EEB26025_1.